# Tryptophan metabolism - Escherichia coli O157:H7 Sakai (EHEC)
KEGG pathway ecs00380
Organism: Escherichia coli O157:H7 Sakai (EHEC) (Prokaryotes > Bacteria > Enterobacteria > Escherichia)
The steps and any description are KEGG's general ones. This genome's genes are matched to them by orthology.
Class: Metabolism > Amino acid metabolism

Reactions:
* L-Tryptophan => Indole. L-Tryptophan + H2O <=> Indole + Pyruvate + Ammonia (R00673, EC 4.1.99.1). Catalysed by tryptophanase: tnaA (ECs_4645).
* 3-Hydroxyanthranilate => Cinnavalininate. 2 3-Hydroxyanthranilate + 4 Oxygen <=> Cinnavalininate + 2 Superoxide + 2 Hydrogen peroxide + 2 H+ (R02670, EC 1.11.1.21, 1.11.1.6). Catalysed by catalase: katE (ECs_2438); catalase-peroxidase: katG (ECs_4871).
* 2-Oxoadipate => Glutaryl-CoA. 2-Oxoadipate + CoA + NAD+ <=> Glutaryl-CoA + CO2 + NADH + H+ (R01933, EC 1.2.1.-). Catalysed by dihydrolipoyl dehydrogenase: lpd (ECs_0120); 2-oxoglutarate dehydrogenase E2 component (dihydrolipoamide succinyltransferase): sucB (ECs_0752).
* Crotonoyl-CoA => (S)-3-Hydroxybutanoyl-CoA. (S)-3-Hydroxybutanoyl-CoA <=> Crotonoyl-CoA + H2O (R03026, EC 4.2.1.17). Catalysed by 3-hydroxyacyl-CoA dehydrogenase / enoyl-CoA hydratase / 3-hydroxybutyryl-CoA epimerase: fadJ (ECs_3224); 3-hydroxyacyl-CoA dehydrogenase / enoyl-CoA hydratase / 3-hydroxybutyryl-CoA epimerase / enoyl-CoA isomerase: fadB (ECs_4774).
* (S)-3-Hydroxybutanoyl-CoA => Acetoacetyl-CoA. (S)-3-Hydroxybutanoyl-CoA + NAD+ <=> Acetoacetyl-CoA + NADH + H+ (R01975, EC 1.1.1.35). Catalysed by 3-hydroxyacyl-CoA dehydrogenase / enoyl-CoA hydratase / 3-hydroxybutyryl-CoA epimerase: fadJ; 3-hydroxyacyl-CoA dehydrogenase / enoyl-CoA hydratase / 3-hydroxybutyryl-CoA epimerase / enoyl-CoA isomerase: fadB.
* Acetoacetyl-CoA => Acetyl-CoA. 2 Acetyl-CoA <=> CoA + Acetoacetyl-CoA (R00238, EC 2.3.1.9). Catalysed by acetyl-CoA C-acetyltransferase: yqeF (ECs_3701).
